A KEGG organism pathway
Organism: Pseudomonas putida W619 (Prokaryotes > Bacteria > other Gammaproteobacteria > Pseudomonas)
Projected from a reference pathway through KEGG orthologs, so not all of it need apply to this organism.

Reactions:
Phosphonoacetaldehyde => Acetaldehyde. Phosphonoacetaldehyde + H2O <=> Acetaldehyde + Orthophosphate (R00747, EC 3.11.1.1). Catalysed by phosphonoacetaldehyde hydrolase: PputW619_3462.
2-Aminoethylphosphonate => Phosphonoacetaldehyde. 2-Aminoethylphosphonate + Pyruvate <=> Phosphonoacetaldehyde + L-Alanine (R04152, EC 2.6.1.37). Catalysed by 2-aminoethylphosphonate-pyruvate transaminase: PputW619_3461.

This pathway is Phosphonate and phosphinate metabolism - Pseudomonas putida W619.
KEGG pathway ppw00440
Class: Metabolism > Metabolism of other amino acids
